Pathway: Metabolic pathways - Leptospira noguchii (part 1 of 5)
KEGG pathway lno01100
Organism: Leptospira noguchii (Prokaryotes > Bacteria > Spirochaetota > Leptospira)
Genes are placed on KEGG's reference pathway by orthology. The organism may not use every step.
Class: Pathway map

[De novo purine biosynthesis, PRPP + glutamine => IMP (module M00048, complete in this genome)]
1) 5-Phospho-alpha-D-ribose 1-diphosphate + L-Glutamine <=> 5-Phosphoribosylamine. 5-Phosphoribosylamine + Diphosphate + L-Glutamate <=> L-Glutamine + 5-Phospho-alpha-D-ribose 1-diphosphate + H2O (R01072, EC 2.4.2.14). Catalysed by amidophosphoribosyltransferase: purF (MAL08_16580).
2) 5-Phosphoribosylamine <=> 5'-Phosphoribosylglycinamide. ATP + 5-Phosphoribosylamine + Glycine <=> ADP + Orthophosphate + 5'-Phosphoribosylglycinamide (R04144, EC 6.3.4.13). Catalysed by phosphoribosylamine---glycine ligase: purD (MAL08_03660).
3) 5'-Phosphoribosylglycinamide <=> 5'-Phosphoribosyl-N-formylglycinamide. 10-Formyltetrahydrofolate + 5'-Phosphoribosylglycinamide <=> Tetrahydrofolate + 5'-Phosphoribosyl-N-formylglycinamide (R04325, EC 2.1.2.2). Catalysed by phosphoribosylglycinamide formyltransferase 1: purN (MAL08_08540). Alternatively: Formate + ATP + 5'-Phosphoribosylglycinamide <=> ADP + Orthophosphate + 5'-Phosphoribosyl-N-formylglycinamide (R06974, EC 6.3.1.21). Catalysed by phosphoribosylglycinamide formyltransferase 2: purT (MAL08_17400).
4) 5'-Phosphoribosyl-N-formylglycinamide <=> 2-(Formamido)-N1-(5'-phosphoribosyl)acetamidine. ATP + 5'-Phosphoribosyl-N-formylglycinamide + L-Glutamine + H2O <=> ADP + Orthophosphate + 2-(Formamido)-N1-(5'-phosphoribosyl)acetamidine + L-Glutamate (R04463, EC 6.3.5.3). Catalysed by phosphoribosylformylglycinamidine synthase subunit PurS: purS (MAL08_03130); phosphoribosylformylglycinamidine synthase subunit PurQ / glutaminase: purQ (MAL08_03125); phosphoribosylformylglycinamidine synthase subunit PurL: purL (MAL08_12580).
5) 2-(Formamido)-N1-(5'-phosphoribosyl)acetamidine <=> Aminoimidazole ribotide. ATP + 2-(Formamido)-N1-(5'-phosphoribosyl)acetamidine <=> ADP + Orthophosphate + Aminoimidazole ribotide (R04208, EC 6.3.3.1). Catalysed by phosphoribosylformylglycinamidine cyclo-ligase: purM (MAL08_05650).
6) Aminoimidazole ribotide <=> 5-Carboxyamino-1-(5-phospho-D-ribosyl)imidazole. ATP + Aminoimidazole ribotide + HCO3- <=> ADP + Orthophosphate + 5-Carboxyamino-1-(5-phospho-D-ribosyl)imidazole (R07404, EC 6.3.4.18). Catalysed by 5-(carboxyamino)imidazole ribonucleotide synthase: MAL08_07045.
7) 5-Carboxyamino-1-(5-phospho-D-ribosyl)imidazole <=> 1-(5-Phospho-D-ribosyl)-5-amino-4-imidazolecarboxylate (R07405, EC 5.4.99.18). Catalysed by 5-(carboxyamino)imidazole ribonucleotide mutase: purE (MAL08_07050).
8) 1-(5-Phospho-D-ribosyl)-5-amino-4-imidazolecarboxylate <=> 1-(5'-Phosphoribosyl)-5-amino-4-(N-succinocarboxamide)-imidazole. ATP + 1-(5-Phospho-D-ribosyl)-5-amino-4-imidazolecarboxylate + L-Aspartate <=> ADP + Orthophosphate + 1-(5'-Phosphoribosyl)-5-amino-4-(N-succinocarboxamide)-imidazole (R04591, EC 6.3.2.6). Catalysed by phosphoribosylaminoimidazole-succinocarboxamide synthase: MAL08_03135.
9) 1-(5'-Phosphoribosyl)-5-amino-4-(N-succinocarboxamide)-imidazole <=> 1-(5'-Phosphoribosyl)-5-amino-4-imidazolecarboxamide. 1-(5'-Phosphoribosyl)-5-amino-4-(N-succinocarboxamide)-imidazole <=> Fumarate + 1-(5'-Phosphoribosyl)-5-amino-4-imidazolecarboxamide (R04559, EC 4.3.2.2). Catalysed by adenylosuccinate lyase: purB (MAL08_13105).
10) 1-(5'-Phosphoribosyl)-5-amino-4-imidazolecarboxamide <=> 1-(5'-Phosphoribosyl)-5-formamido-4-imidazolecarboxamide. 10-Formyltetrahydrofolate + 1-(5'-Phosphoribosyl)-5-amino-4-imidazolecarboxamide <=> Tetrahydrofolate + 1-(5'-Phosphoribosyl)-5-formamido-4-imidazolecarboxamide (R04560, EC 2.1.2.3). Catalysed by phosphoribosylaminoimidazolecarboxamide formyltransferase / IMP cyclohydrolase: purH (MAL08_08545).
11) 1-(5'-Phosphoribosyl)-5-formamido-4-imidazolecarboxamide <=> IMP. IMP + H2O <=> 1-(5'-Phosphoribosyl)-5-formamido-4-imidazolecarboxamide (R01127, EC 3.5.4.10). Catalysed by phosphoribosylaminoimidazolecarboxamide formyltransferase / IMP cyclohydrolase: purH.

[Citrate cycle (TCA cycle, Krebs cycle) (module M00009, complete in this genome)]
1) Acetyl-CoA + Oxaloacetate <=> Citrate. Citrate + CoA <=> Acetyl-CoA + H2O + Oxaloacetate (R00351, EC 2.3.3.1). Catalysed by citrate synthase: MAL08_01970, MAL08_03915.
2) Citrate <=> Isocitrate. Citrate <=> cis-Aconitate + H2O (R01325, EC 4.2.1.3). Catalysed by aconitate hydratase A / 2-methylisocitrate dehydratase: MAL08_19280. Then: Isocitrate <=> cis-Aconitate + H2O (R01900, EC 4.2.1.3). Catalysed by aconitate hydratase A / 2-methylisocitrate dehydratase: MAL08_19280. Alternatively: Citrate <=> Isocitrate (R01324, EC 4.2.1.3). Catalysed by aconitate hydratase A / 2-methylisocitrate dehydratase: MAL08_19280.
3) Isocitrate <=> 2-Oxoglutarate. Isocitrate + NADP+ <=> Oxalosuccinate + NADPH + H+ (R01899, EC 1.1.1.42). Catalysed by isocitrate dehydrogenase: MAL08_16495, MAL08_16905. Then: Oxalosuccinate <=> 2-Oxoglutarate + CO2 (R00268, EC 1.1.1.42). Catalysed by isocitrate dehydrogenase: MAL08_16495, MAL08_16905. Alternatively: Isocitrate + NADP+ <=> 2-Oxoglutarate + CO2 + NADPH + H+ (R00267, EC 1.1.1.42). Catalysed by isocitrate dehydrogenase: MAL08_16495, MAL08_16905.
4) 2-Oxoglutarate + Enzyme N6-(lipoyl)lysine => [Dihydrolipoyllysine-residue succinyltransferase] S-succinyldihydrolipoyllysine. 2-Oxoglutarate + Thiamin diphosphate <=> 3-Carboxy-1-hydroxypropyl-ThPP + CO2 (R00621, EC 1.2.4.2). Catalysed by 2-oxoglutarate dehydrogenase E1 component: MAL08_06020. Then: 3-Carboxy-1-hydroxypropyl-ThPP + Enzyme N6-(lipoyl)lysine <=> [Dihydrolipoyllysine-residue succinyltransferase] S-succinyldihydrolipoyllysine + Thiamin diphosphate (R03316, EC 1.2.4.2). Catalysed by 2-oxoglutarate dehydrogenase E1 component: MAL08_06020. Alternatively: 2-Oxoglutarate + Enzyme N6-(lipoyl)lysine <=> [Dihydrolipoyllysine-residue succinyltransferase] S-succinyldihydrolipoyllysine + CO2 (R01700, EC 1.2.4.2). Catalysed by 2-oxoglutarate dehydrogenase E1 component: MAL08_06020.
5) [Dihydrolipoyllysine-residue succinyltransferase] S-succinyldihydrolipoyllysine => Succinyl-CoA + Enzyme N6-(dihydrolipoyl)lysine. Succinyl-CoA + Enzyme N6-(dihydrolipoyl)lysine <=> CoA + [Dihydrolipoyllysine-residue succinyltransferase] S-succinyldihydrolipoyllysine (R02570, EC 2.3.1.61). Catalysed by 2-oxoglutarate dehydrogenase E2 component (dihydrolipoamide succinyltransferase): odhB (MAL08_06010).
6) Enzyme N6-(dihydrolipoyl)lysine <=> Enzyme N6-(lipoyl)lysine. Enzyme N6-(dihydrolipoyl)lysine + NAD+ <=> Enzyme N6-(lipoyl)lysine + NADH + H+ (R07618, EC 1.8.1.4). Catalysed by dihydrolipoyl dehydrogenase: lpdA (MAL08_06015), lpdA (MAL08_12425).
7) Succinyl-CoA <=> Succinate. ATP + Succinate + CoA <=> ADP + Orthophosphate + Succinyl-CoA (R00405, EC 6.2.1.5). Catalysed by succinyl-CoA synthetase alpha subunit: sucD (MAL08_05300); succinyl-CoA synthetase beta subunit: sucC (MAL08_05305).
8) Succinate <=> Fumarate. Quinone + Succinate <=> Hydroquinone + Fumarate (R02164, EC 1.3.5.1). Catalysed by succinate dehydrogenase flavoprotein subunit: MAL08_07850; succinate dehydrogenase iron-sulfur subunit: MAL08_07845; succinate dehydrogenase cytochrome b subunit: MAL08_07855.
9) Fumarate <=> (S)-Malate. (S)-Malate <=> Fumarate + H2O (R01082, EC 4.2.1.2). Catalysed by fumarate hydratase, class II: fumC (MAL08_00820).
10) (S)-Malate <=> Oxaloacetate. (S)-Malate + NAD+ <=> Oxaloacetate + NADH + H+ (R00342, EC 1.1.1.37). Catalysed by malate dehydrogenase: MAL08_09555.

[Valine/isoleucine biosynthesis, pyruvate => valine / 2-oxobutanoate => isoleucine (module M00019, complete in this genome)]
1) Pyruvate <=> (S)-2-Acetolactate. (S)-2-Acetolactate + CO2 <=> 2 Pyruvate (R00226, EC 2.2.1.6). Catalysed by acetolactate synthase I/II/III large subunit: ilvB (MAL08_11775); acetolactate synthase I/III small subunit: ilvN (MAL08_11770).
2) (S)-2-Acetolactate <=> 3-Hydroxy-3-methyl-2-oxobutanoic acid (R05071, EC 1.1.1.86). Catalysed by ketol-acid reductoisomerase: ilvC (MAL08_17220).
3) 3-Hydroxy-3-methyl-2-oxobutanoic acid => (R)-2,3-Dihydroxy-3-methylbutanoate. (R)-2,3-Dihydroxy-3-methylbutanoate + NADP+ <=> 3-Hydroxy-3-methyl-2-oxobutanoic acid + NADPH + H+ (R04440, EC 1.1.1.86). Catalysed by ketol-acid reductoisomerase: ilvC.
* Alternative to steps 2-3: (S)-2-Acetolactate => (R)-2,3-Dihydroxy-3-methylbutanoate. (R)-2,3-Dihydroxy-3-methylbutanoate + NADP+ <=> (S)-2-Acetolactate + NADPH + H+ (R04439, EC 1.1.1.86). Catalysed by ketol-acid reductoisomerase: ilvC.
4) (R)-2,3-Dihydroxy-3-methylbutanoate <=> 3-Methyl-2-oxobutanoic acid. (R)-2,3-Dihydroxy-3-methylbutanoate <=> 3-Methyl-2-oxobutanoic acid + H2O (R04441, EC 4.2.1.9). Catalysed by dihydroxy-acid dehydratase: ilvD (MAL08_05745).
5) 3-Methyl-2-oxobutanoic acid <=> L-Valine. L-Valine + 2-Oxoglutarate <=> 3-Methyl-2-oxobutanoic acid + L-Glutamate (R01214, EC 2.6.1.42). Catalysed by branched-chain amino acid aminotransferase: MAL08_17705.
6) New starting compound: 2-Oxobutanoate <=> (S)-2-Aceto-2-hydroxybutanoate. Pyruvate + 2-Oxobutanoate <=> (S)-2-Aceto-2-hydroxybutanoate + CO2 (R08648, EC 2.2.1.6). Catalysed by acetolactate synthase I/II/III large subunit: ilvB; acetolactate synthase I/III small subunit: ilvN.
7) (S)-2-Aceto-2-hydroxybutanoate <=> (R)-3-Hydroxy-3-methyl-2-oxopentanoate (R05069, EC 1.1.1.86). Catalysed by ketol-acid reductoisomerase: ilvC.
8) (R)-3-Hydroxy-3-methyl-2-oxopentanoate => (R)-2,3-Dihydroxy-3-methylpentanoate. (R)-2,3-Dihydroxy-3-methylpentanoate + NADP+ <=> (R)-3-Hydroxy-3-methyl-2-oxopentanoate + NADPH + H+ (R05068, EC 1.1.1.86). Catalysed by ketol-acid reductoisomerase: ilvC.
9) (R)-2,3-Dihydroxy-3-methylpentanoate <=> (S)-3-Methyl-2-oxopentanoic acid. (R)-2,3-Dihydroxy-3-methylpentanoate <=> (S)-3-Methyl-2-oxopentanoic acid + H2O (R05070, EC 4.2.1.9). Catalysed by dihydroxy-acid dehydratase: ilvD.
10) (S)-3-Methyl-2-oxopentanoic acid <=> L-Isoleucine. L-Isoleucine + 2-Oxoglutarate <=> (S)-3-Methyl-2-oxopentanoic acid + L-Glutamate (R02199, EC 2.6.1.42). Catalysed by branched-chain amino acid aminotransferase: MAL08_17705.

[Glycolysis (Embden-Meyerhof pathway), glucose => pyruvate (module M00001, complete in this genome)]
1) alpha-D-Glucose <=> alpha-D-Glucose 6-phosphate. ATP + alpha-D-Glucose <=> ADP + alpha-D-Glucose 6-phosphate (R01786, EC 2.7.1.2). Catalysed by glucokinase: MAL08_06925.
2) alpha-D-Glucose 6-phosphate <=> D-Fructose 6-phosphate (R13199, EC 5.3.1.9). Catalysed by glucose-6-phosphate isomerase: MAL08_01905.
3) D-Fructose 6-phosphate <=> D-Fructose 1,6-bisphosphate. ATP + D-Fructose 6-phosphate <=> ADP + D-Fructose 1,6-bisphosphate (R00756, EC 2.7.1.11). Catalysed by 6-phosphofructokinase 1: MAL08_18250.
4) D-Fructose 1,6-bisphosphate <=> Glycerone phosphate + D-Glyceraldehyde 3-phosphate (R01068, EC 4.1.2.13). Catalysed by fructose-bisphosphate aldolase, class I: MAL08_07305.
5) Glycerone phosphate <=> D-Glyceraldehyde 3-phosphate. D-Glyceraldehyde 3-phosphate <=> Glycerone phosphate (R01015, EC 5.3.1.1). Catalysed by triosephosphate isomerase (TIM): tpiA (MAL08_10815).
6) D-Glyceraldehyde 3-phosphate <=> 3-Phospho-D-glyceroyl phosphate. D-Glyceraldehyde 3-phosphate + Orthophosphate + NAD+ <=> 3-Phospho-D-glyceroyl phosphate + NADH + H+ (R01061, EC 1.2.1.12). Catalysed by glyceraldehyde 3-phosphate dehydrogenase (phosphorylating): gap (MAL08_10795).
7) 3-Phospho-D-glyceroyl phosphate <=> 3-Phospho-D-glycerate. ATP + 3-Phospho-D-glycerate <=> ADP + 3-Phospho-D-glyceroyl phosphate (R01512, EC 2.7.2.3). Catalysed by phosphoglycerate kinase: MAL08_10800.
8) 3-Phospho-D-glycerate <=> 2-Phospho-D-glycerate. 2-Phospho-D-glycerate <=> 3-Phospho-D-glycerate (R01518, EC 5.4.2.12). Catalysed by 2,3-bisphosphoglycerate-independent phosphoglycerate mutase: gpmI (MAL08_02690).
9) 2-Phospho-D-glycerate <=> Phosphoenolpyruvate. 2-Phospho-D-glycerate <=> Phosphoenolpyruvate + H2O (R00658, EC 4.2.1.11). Catalysed by enolase 1/2/3: eno (MAL08_08020).
10) Phosphoenolpyruvate <=> Pyruvate. ATP + Pyruvate <=> ADP + Phosphoenolpyruvate (R00200, EC 2.7.1.40). Catalysed by pyruvate kinase: pyk (MAL08_05685), pyk (MAL08_19350).

[Cobalamin biosynthesis, cobyrinate a,c-diamide => cobalamin (module M00122, complete in this genome)]
1) Cob(II)yrinate a,c diamide <=> Adenosyl cobyrinate a,c diamide. 2 ATP + 2 Cob(II)yrinate a,c diamide + [Reduced NADPH---hemoprotein reductase] <=> 2 Triphosphate + 2 Adenosyl cobyrinate a,c diamide + [Oxidized NADPH---hemoprotein reductase] (R12184, EC 2.5.1.17). Catalysed by cob(I)alamin adenosyltransferase: MAL08_10385; cob(I)alamin adenosyltransferase: cobO (MAL08_18900).
2) Adenosyl cobyrinate a,c diamide <=> Adenosyl cobyrinate hexaamide. Adenosyl cobyrinate a,c diamide + 4 L-Glutamine + 4 ATP + 4 H2O <=> Adenosyl cobyrinate hexaamide + 4 L-Glutamate + 4 Orthophosphate + 4 ADP (R05225, EC 6.3.5.10). Catalysed by adenosylcobyric acid synthase: MAL08_18920.
3) Adenosyl cobyrinate hexaamide <=> Adenosyl cobinamide. ATP + Adenosyl cobyrinate hexaamide + (R)-1-Aminopropan-2-ol <=> ADP + Orthophosphate + Adenosyl cobinamide (R07302, EC 6.3.1.10). Catalysed by adenosylcobinamide-phosphate synthase: cbiB (MAL08_18925).
4) Adenosyl cobinamide <=> Adenosyl cobinamide phosphate. Adenosyl cobinamide + ATP <=> Adenosyl cobinamide phosphate + ADP (R05221, EC 2.7.1.156). Catalysed by adenosylcobinamide kinase / adenosylcobinamide-phosphate guanylyltransferase: cobU (MAL08_18915). Alternatively: Adenosyl cobinamide + GTP <=> Adenosyl cobinamide phosphate + GDP (R06558, EC 2.7.1.156). Catalysed by adenosylcobinamide kinase / adenosylcobinamide-phosphate guanylyltransferase: cobU.
* Alternative to steps 3-4: Adenosyl cobyrinate hexaamide <=> Adenosyl cobinamide phosphate. Adenosyl cobyrinate hexaamide + D-1-Aminopropan-2-ol O-phosphate + ATP <=> Adenosyl cobinamide phosphate + ADP + Orthophosphate (R06529, EC 6.3.1.10). Catalysed by adenosylcobinamide-phosphate synthase: cbiB.
5) Adenosyl cobinamide phosphate <=> Adenosine-GDP-cobinamide. Adenosyl cobinamide phosphate + GTP <=> Adenosine-GDP-cobinamide + Diphosphate (R05222, EC 2.7.7.62). Catalysed by adenosylcobinamide kinase / adenosylcobinamide-phosphate guanylyltransferase: cobU.
6) New starting compound: Dimethylbenzimidazole <=> N1-(5-Phospho-alpha-D-ribosyl)-5,6-dimethylbenzimidazole. Nicotinate D-ribonucleotide + Dimethylbenzimidazole <=> Nicotinate + N1-(5-Phospho-alpha-D-ribosyl)-5,6-dimethylbenzimidazole + H+ (R04148, EC 2.4.2.21). Catalysed by nicotinate-nucleotide--dimethylbenzimidazole phosphoribosyltransferase: cobT (MAL08_17040).
7) N1-(5-Phospho-alpha-D-ribosyl)-5,6-dimethylbenzimidazole <=> alpha-Ribazole. N1-(5-Phospho-alpha-D-ribosyl)-5,6-dimethylbenzimidazole + H2O <=> alpha-Ribazole + Orthophosphate (R04594, EC 3.1.3.73). Catalysed by alpha-ribazole phosphatase: cobC (MAL08_17050).
8) Adenosine-GDP-cobinamide + alpha-Ribazole <=> Cobamide coenzyme. Cobamide coenzyme + GMP <=> Adenosine-GDP-cobinamide + alpha-Ribazole (R05223, EC 2.7.8.26). Catalysed by adenosylcobinamide-GDP ribazoletransferase: MAL08_17045.

[Lysine biosynthesis, DAP aminotransferase pathway, aspartate => lysine (module M00527, complete in this genome)]
1) L-Aspartate <=> 4-Phospho-L-aspartate. ATP + L-Aspartate <=> ADP + 4-Phospho-L-aspartate (R00480, EC 2.7.2.4). Catalysed by aspartate kinase: MAL08_14655.
2) 4-Phospho-L-aspartate <=> L-Aspartate 4-semialdehyde. L-Aspartate 4-semialdehyde + Orthophosphate + NADP+ <=> 4-Phospho-L-aspartate + NADPH + H+ (R02291, EC 1.2.1.11). Catalysed by aspartate-semialdehyde dehydrogenase: asd (MAL08_19360).
3) L-Aspartate 4-semialdehyde <=> (2S,4S)-4-Hydroxy-2,3,4,5-tetrahydrodipicolinate. L-Aspartate 4-semialdehyde + Pyruvate <=> (2S,4S)-4-Hydroxy-2,3,4,5-tetrahydrodipicolinate + H2O (R10147, EC 4.3.3.7). Catalysed by 4-hydroxy-tetrahydrodipicolinate synthase: dapA (MAL08_04825).
4) (2S,4S)-4-Hydroxy-2,3,4,5-tetrahydrodipicolinate <=> 2,3,4,5-Tetrahydrodipicolinate. 2,3,4,5-Tetrahydrodipicolinate + NAD+ + H2O <=> (2S,4S)-4-Hydroxy-2,3,4,5-tetrahydrodipicolinate + NADH + H+ (R04198, EC 1.17.1.8). Catalysed by 4-hydroxy-tetrahydrodipicolinate reductase: dapB (MAL08_04830). Alternatively: 2,3,4,5-Tetrahydrodipicolinate + NADP+ + H2O <=> (2S,4S)-4-Hydroxy-2,3,4,5-tetrahydrodipicolinate + NADPH + H+ (R04199, EC 1.17.1.8). Catalysed by 4-hydroxy-tetrahydrodipicolinate reductase: dapB.
5) 2,3,4,5-Tetrahydrodipicolinate <=> LL-2,6-Diaminoheptanedioate. LL-2,6-Diaminoheptanedioate + 2-Oxoglutarate <=> 2,3,4,5-Tetrahydrodipicolinate + L-Glutamate + H2O (R07613, EC 2.6.1.83). Catalysed by LL-diaminopimelate aminotransferase: MAL08_03855.
6) LL-2,6-Diaminoheptanedioate <=> meso-2,6-Diaminoheptanedioate (R02735, EC 5.1.1.7). Catalysed by diaminopimelate epimerase: dapF (MAL08_00395).
7) meso-2,6-Diaminoheptanedioate <=> L-Lysine. meso-2,6-Diaminoheptanedioate <=> L-Lysine + CO2 (R00451, EC 4.1.1.20). Catalysed by diaminopimelate decarboxylase: MAL08_05085.

[Gluconeogenesis, oxaloacetate => fructose-6P (module M00003, complete in this genome)]
1) Oxaloacetate <=> Phosphoenolpyruvate. ATP + Oxaloacetate <=> ADP + Phosphoenolpyruvate + CO2 (R00341, EC 4.1.1.49). Catalysed by phosphoenolpyruvate carboxykinase (ATP): pckA (MAL08_01110).
2) Phosphoenolpyruvate <=> 2-Phospho-D-glycerate. Reaction R00658 (eno), as in step 9 of module M00001.
3) 2-Phospho-D-glycerate <=> 3-Phospho-D-glycerate. Reaction R01518 (gpmI), as in step 8 of module M00001.
4) 3-Phospho-D-glycerate <=> 3-Phospho-D-glyceroyl phosphate. Reaction R01512 (MAL08_10800), as in step 7 of module M00001.
5) 3-Phospho-D-glyceroyl phosphate <=> D-Glyceraldehyde 3-phosphate. Reaction R01061 (gap), as in step 6 of module M00001.
6) D-Glyceraldehyde 3-phosphate <=> Glycerone phosphate. Reaction R01015 (tpiA), as in step 5 of module M00001.
7) Glycerone phosphate + D-Glyceraldehyde 3-phosphate <=> D-Fructose 1,6-bisphosphate. Reaction R01068 (MAL08_07305), as in step 4 of module M00001.
8) D-Fructose 1,6-bisphosphate <=> D-Fructose 6-phosphate. D-Fructose 1,6-bisphosphate + H2O <=> D-Fructose 6-phosphate + Orthophosphate (R00762, EC 3.1.3.11). Catalysed by fructose-1,6-bisphosphatase I: fbp (MAL08_08310).

[PreQ1 biosynthesis, GTP => 7-Aminomethyl-7-deazaguanine (module M00988, complete in this genome)]
1) GTP <=> Formamidopyrimidine nucleoside triphosphate. GTP + H2O <=> Formamidopyrimidine nucleoside triphosphate (R00428, EC 3.5.4.16). Catalysed by GTP cyclohydrolase IA: folE (MAL08_17290).
2) Formamidopyrimidine nucleoside triphosphate <=> 2,5-Diaminopyrimidine nucleoside triphosphate. Formamidopyrimidine nucleoside triphosphate + H2O <=> 2,5-Diaminopyrimidine nucleoside triphosphate + Formate (R05046, EC 3.5.4.16). Catalysed by GTP cyclohydrolase IA: folE.
3) 2,5-Diaminopyrimidine nucleoside triphosphate <=> 2,5-Diamino-6-(5'-triphosphoryl-3',4'-trihydroxy-2'-oxopentyl)-amino-4-oxopyrimidine (R05048, EC 3.5.4.16). Catalysed by GTP cyclohydrolase IA: folE.
4) 2,5-Diamino-6-(5'-triphosphoryl-3',4'-trihydroxy-2'-oxopentyl)-amino-4-oxopyrimidine <=> 7,8-Dihydroneopterin 3'-triphosphate. 7,8-Dihydroneopterin 3'-triphosphate + H2O <=> 2,5-Diamino-6-(5'-triphosphoryl-3',4'-trihydroxy-2'-oxopentyl)-amino-4-oxopyrimidine (R04639, EC 3.5.4.16). Catalysed by GTP cyclohydrolase IA: folE.
5) 7,8-Dihydroneopterin 3'-triphosphate <=> 6-Carboxy-5,6,7,8-tetrahydropterin. 7,8-Dihydroneopterin 3'-triphosphate + H2O <=> 6-Carboxy-5,6,7,8-tetrahydropterin + Acetaldehyde + Triphosphate (R09959, EC 4.1.2.50). Catalysed by 6-pyruvoyltetrahydropterin/6-carboxytetrahydropterin synthase: queD (MAL08_01455), MAL08_12095.
6) 6-Carboxy-5,6,7,8-tetrahydropterin <=> 7-Carboxy-7-carbaguanine. 6-Carboxy-5,6,7,8-tetrahydropterin <=> 7-Carboxy-7-carbaguanine + Ammonia (R10002, EC 4.3.99.3). Catalysed by 7-carboxy-7-deazaguanine synthase: MAL08_16235.
7) 7-Carboxy-7-carbaguanine <=> 7-Cyano-7-carbaguanine. 2 ATP + Ammonia + 7-Carboxy-7-carbaguanine <=> 2 AMP + 2 Diphosphate + 7-Cyano-7-carbaguanine (R09978, EC 6.3.4.20). Catalysed by 7-cyano-7-deazaguanine synthase: queC (MAL08_01460).
8) 7-Cyano-7-carbaguanine <=> 7-Aminomethyl-7-carbaguanine. 7-Aminomethyl-7-carbaguanine + 2 NADP+ <=> 7-Cyano-7-carbaguanine + 2 NADPH + 2 H+ (R07605, EC 1.7.1.13). Catalysed by 7-cyano-7-deazaguanine reductase: queF (MAL08_09810).

[Tryptophan biosynthesis, chorismate => tryptophan (module M00023, complete in this genome)]
1) Chorismate <=> Anthranilate. Chorismate + Ammonia <=> Anthranilate + Pyruvate + H2O (R00985, EC 4.1.3.27). Catalysed by anthranilate synthase component I: trpE (MAL08_15380); anthranilate synthase component II: MAL08_15385. Alternatively: Chorismate + L-Glutamine <=> Anthranilate + Pyruvate + L-Glutamate (R00986, EC 4.1.3.27). Catalysed by anthranilate synthase component I: trpE; anthranilate synthase component II: MAL08_15385.
2) Anthranilate <=> N-(5-Phospho-D-ribosyl)anthranilate. N-(5-Phospho-D-ribosyl)anthranilate + Diphosphate <=> Anthranilate + 5-Phospho-alpha-D-ribose 1-diphosphate (R01073, EC 2.4.2.18). Catalysed by anthranilate phosphoribosyltransferase: trpD (MAL08_05490).
3) N-(5-Phospho-D-ribosyl)anthranilate <=> 1-(2-Carboxyphenylamino)-1-deoxy-D-ribulose 5-phosphate (R03509, EC 5.3.1.24). Catalysed by phosphoribosylanthranilate isomerase: MAL08_09510.
4) 1-(2-Carboxyphenylamino)-1-deoxy-D-ribulose 5-phosphate <=> Indoleglycerol phosphate. 1-(2-Carboxyphenylamino)-1-deoxy-D-ribulose 5-phosphate <=> Indoleglycerol phosphate + CO2 + H2O (R03508, EC 4.1.1.48). Catalysed by indole-3-glycerol phosphate synthase: MAL08_13970.
5) Indoleglycerol phosphate <=> L-Tryptophan. L-Serine + Indoleglycerol phosphate <=> L-Tryptophan + D-Glyceraldehyde 3-phosphate + H2O (R02722, EC 4.2.1.20). Catalysed by tryptophan synthase alpha chain: trpA (MAL08_04915); tryptophan synthase beta chain: trpB (MAL08_04910).

[Threonine biosynthesis, aspartate => homoserine => threonine (module M00018, complete in this genome)]
1) L-Aspartate <=> 4-Phospho-L-aspartate. Reaction R00480 (MAL08_14655), as in step 1 of module M00527.
2) 4-Phospho-L-aspartate <=> L-Aspartate 4-semialdehyde. Reaction R02291 (asd), as in step 2 of module M00527.
3) L-Aspartate 4-semialdehyde <=> L-Homoserine. L-Homoserine + NAD+ <=> L-Aspartate 4-semialdehyde + NADH + H+ (R01773, EC 1.1.1.3). Catalysed by homoserine dehydrogenase: MAL08_02440. Alternatively: L-Homoserine + NADP+ <=> L-Aspartate 4-semialdehyde + NADPH + H+ (R01775, EC 1.1.1.3). Catalysed by homoserine dehydrogenase: MAL08_02440.
4) L-Homoserine <=> O-Phospho-L-homoserine. ATP + L-Homoserine <=> ADP + O-Phospho-L-homoserine (R01771, EC 2.7.1.39). Catalysed by homoserine kinase: thrB (MAL08_09575).
5) O-Phospho-L-homoserine <=> L-Threonine. O-Phospho-L-homoserine + H2O <=> L-Threonine + Orthophosphate (R01466, EC 4.2.3.1). Catalysed by threonine synthase: thrC (MAL08_15560).

[Ornithine biosynthesis, glutamate => ornithine (module M00028, complete in this genome)]
1) L-Glutamate <=> N-Acetyl-L-glutamate. Acetyl-CoA + L-Glutamate <=> CoA + N-Acetyl-L-glutamate (R00259, EC 2.3.1.1). Catalysed by glutamate N-acetyltransferase / amino-acid N-acetyltransferase: argJ (MAL08_16635).
2) N-Acetyl-L-glutamate <=> N-Acetyl-L-glutamate 5-phosphate. ATP + N-Acetyl-L-glutamate <=> ADP + N-Acetyl-L-glutamate 5-phosphate (R02649, EC 2.7.2.8). Catalysed by acetylglutamate kinase: MAL08_06555, argB (MAL08_18260).
3) N-Acetyl-L-glutamate 5-phosphate <=> N-Acetyl-L-glutamate 5-semialdehyde. N-Acetyl-L-glutamate 5-semialdehyde + Orthophosphate + NADP+ <=> N-Acetyl-L-glutamate 5-phosphate + NADPH + H+ (R03443, EC 1.2.1.38). Catalysed by N-acetyl-gamma-glutamyl-phosphate reductase: argC (MAL08_09375).
4) N-Acetyl-L-glutamate 5-semialdehyde <=> N-Acetylornithine. N-Acetylornithine + 2-Oxoglutarate <=> N-Acetyl-L-glutamate 5-semialdehyde + L-Glutamate (R02283, EC 2.6.1.11). Catalysed by acetylornithine/N-succinyldiaminopimelate aminotransferase: MAL08_09490.
5) N-Acetylornithine <=> L-Ornithine. N-Acetylornithine + L-Glutamate <=> L-Ornithine + N-Acetyl-L-glutamate (R02282, EC 2.3.1.35). Catalysed by glutamate N-acetyltransferase / amino-acid N-acetyltransferase: argJ.

[Guanine ribonucleotide biosynthesis, IMP => GDP,GTP (module M00050, complete in this genome)]
1) IMP <=> Xanthosine 5'-phosphate. IMP + NAD+ + H2O <=> Xanthosine 5'-phosphate + NADH + H+ (R01130, EC 1.1.1.205). Catalysed by IMP dehydrogenase: guaB (MAL08_08180).
2) Xanthosine 5'-phosphate <=> GMP. ATP + Xanthosine 5'-phosphate + Ammonia <=> AMP + Diphosphate + GMP (R01230, EC 6.3.5.2). Catalysed by GMP synthase (glutamine-hydrolysing): guaA (MAL08_09805). Alternatively: ATP + Xanthosine 5'-phosphate + L-Glutamine + H2O <=> AMP + Diphosphate + GMP + L-Glutamate (R01231, EC 6.3.5.2). Catalysed by GMP synthase (glutamine-hydrolysing): guaA.
3) GMP <=> GDP. ATP + GMP <=> ADP + GDP (R00332, EC 2.7.4.8). Catalysed by guanylate kinase: MAL08_06895.
4) GDP <=> GTP. ATP + GDP <=> ADP + GTP (R00330, EC 2.7.4.6). Catalysed by nucleoside-diphosphate kinase: MAL08_16890.

[Pyrimidine ribonucleotide biosynthesis, UMP => UDP/UTP,CDP/CTP (module M00052, complete in this genome)]
1) UMP <=> UDP. ATP + UMP <=> ADP + UDP (R00158, EC 2.7.4.22). Catalysed by uridylate kinase: pyrH (MAL08_04875).
2) UDP <=> UTP. ATP + UDP <=> ADP + UTP (R00156, EC 2.7.4.6). Catalysed by nucleoside-diphosphate kinase: MAL08_16890.
3) UTP <=> CTP. ATP + UTP + Ammonia <=> ADP + Orthophosphate + CTP (R00571, EC 6.3.4.2). Catalysed by CTP synthase: MAL08_10350. Alternatively: ATP + UTP + L-Glutamine + H2O <=> ADP + Orthophosphate + CTP + L-Glutamate (R00573, EC 6.3.4.2). Catalysed by CTP synthase: MAL08_10350.
4) CTP <=> CDP. ATP + CDP <=> ADP + CTP (R00570, EC 2.7.4.6). Catalysed by nucleoside-diphosphate kinase: MAL08_16890.

[NAD biosynthesis, aspartate => quinolinate => NAD (module M00115, complete in this genome)]
1) L-Aspartate <=> Iminoaspartate. L-Aspartate + Oxygen <=> Iminoaspartate + Hydrogen peroxide (R00481, EC 1.4.3.16). Catalysed by L-aspartate oxidase: nadB (MAL08_07225).
2) Iminoaspartate <=> Quinolinate. Quinolinate + 2 H2O + Orthophosphate <=> Iminoaspartate + Glycerone phosphate (R04292, EC 2.5.1.72). Catalysed by quinolinate synthase: nadA (MAL08_02380).
3) Quinolinate <=> Nicotinate D-ribonucleotide. Nicotinate D-ribonucleotide + Diphosphate + CO2 <=> Quinolinate + 5-Phospho-alpha-D-ribose 1-diphosphate (R03348, EC 2.4.2.19). Catalysed by nicotinate-nucleotide pyrophosphorylase (carboxylating): nadC (MAL08_13125).
4) Nicotinate D-ribonucleotide <=> Deamino-NAD+. ATP + Nicotinate D-ribonucleotide <=> Diphosphate + Deamino-NAD+ (R03005, EC 2.7.7.18). Catalysed by nicotinate-nucleotide adenylyltransferase: nadD (MAL08_13900).
5) Deamino-NAD+ <=> NAD+. ATP + Deamino-NAD+ + L-Glutamine + H2O <=> AMP + Diphosphate + NAD+ + L-Glutamate (R00257, EC 6.3.5.1). Catalysed by NAD+ synthase (glutamine-hydrolysing): nadE (MAL08_12855).

[Pantothenate biosynthesis, valine/L-aspartate => pantothenate (module M00119, complete in this genome)]
1) L-Valine <=> 3-Methyl-2-oxobutanoic acid. Reaction R01214 (MAL08_17705), as in step 5 of module M00019.
2) 3-Methyl-2-oxobutanoic acid <=> 2-Dehydropantoate. 5,10-Methylenetetrahydrofolate + 3-Methyl-2-oxobutanoic acid + H2O <=> Tetrahydrofolate + 2-Dehydropantoate (R01226, EC 2.1.2.11). Catalysed by 3-methyl-2-oxobutanoate hydroxymethyltransferase: panB (MAL08_01630).
3) 2-Dehydropantoate <=> (R)-Pantoate. (R)-Pantoate + NADP+ <=> 2-Dehydropantoate + NADPH + H+ (R02472, EC 1.1.1.169). Catalysed by 2-dehydropantoate 2-reductase: MAL08_02565, MAL08_09310.
4) New starting compound: L-Aspartate <=> beta-Alanine. L-Aspartate <=> beta-Alanine + CO2 (R00489, EC 4.1.1.11). Catalysed by aspartate 1-decarboxylase: MAL08_10725.
5) (R)-Pantoate + beta-Alanine <=> Pantothenate. ATP + (R)-Pantoate + beta-Alanine <=> AMP + Diphosphate + Pantothenate (R02473, EC 6.3.2.1). Catalysed by pantoate--beta-alanine ligase: panC (MAL08_11570).

[Pentose phosphate pathway, non-oxidative phase, fructose-6P => ribose-5P (module M00007, complete in this genome)]
1) D-Fructose 6-phosphate + D-Glyceraldehyde 3-phosphate <=> D-Erythrose 4-phosphate + D-Xylulose 5-phosphate (R01067, EC 2.2.1.1). Catalysed by transketolase: MAL08_04670, MAL08_06750, MAL08_11310, MAL08_11315.
2) D-Erythrose 4-phosphate + D-Fructose 6-phosphate <=> Sedoheptulose 7-phosphate + D-Glyceraldehyde 3-phosphate. Sedoheptulose 7-phosphate + D-Glyceraldehyde 3-phosphate <=> D-Erythrose 4-phosphate + D-Fructose 6-phosphate (R08575, EC 2.2.1.2). Catalysed by transaldolase: fsa (MAL08_08560).
3) Sedoheptulose 7-phosphate + D-Glyceraldehyde 3-phosphate <=> D-Ribose 5-phosphate + D-Xylulose 5-phosphate (R01641, EC 2.2.1.1). Catalysed by transketolase: MAL08_04670, MAL08_06750, MAL08_11310, MAL08_11315.
4) D-Xylulose 5-phosphate <=> D-Ribulose 5-phosphate. D-Ribulose 5-phosphate <=> D-Xylulose 5-phosphate (R01529, EC 5.1.3.1). Catalysed by ribulose-phosphate 3-epimerase: rpe (MAL08_10280).
5) D-Ribulose 5-phosphate <=> D-Ribose 5-phosphate. D-Ribose 5-phosphate <=> D-Ribulose 5-phosphate (R01056, EC 5.3.1.6). Catalysed by ribose 5-phosphate isomerase B: rpiB (MAL08_16060).

[Biotin biosynthesis, pimeloyl-ACP/CoA => biotin (module M00123, complete in this genome)]
1) Pimeloyl-[acyl-carrier protein] <=> 8-Amino-7-oxononanoate. Pimeloyl-[acyl-carrier protein] + L-Alanine <=> 8-Amino-7-oxononanoate + Acyl-carrier protein + CO2 (R10124, EC 2.3.1.47). Catalysed by 8-amino-7-oxononanoate synthase: MAL08_09550.
2) New starting compound: Pimeloyl-CoA <=> 8-Amino-7-oxononanoate. Pimeloyl-CoA + L-Alanine <=> 8-Amino-7-oxononanoate + CoA + CO2 (R03210, EC 2.3.1.47). Catalysed by 8-amino-7-oxononanoate synthase: MAL08_09550.
3) 8-Amino-7-oxononanoate <=> 7,8-Diaminononanoate. S-Adenosyl-L-methionine + 8-Amino-7-oxononanoate <=> S-Adenosyl-4-methylthio-2-oxobutanoate + 7,8-Diaminononanoate (R03231, EC 2.6.1.62). Catalysed by adenosylmethionine---8-amino-7-oxononanoate aminotransferase: bioA (MAL08_09540).
4) 7,8-Diaminononanoate <=> Dethiobiotin. ATP + 7,8-Diaminononanoate + CO2 <=> ADP + Orthophosphate + Dethiobiotin (R03182, EC 6.3.3.3). Catalysed by dethiobiotin synthetase: bioD (MAL08_09545).
5) Dethiobiotin <=> Biotin. Dethiobiotin + Sulfur donor + 2 S-Adenosyl-L-methionine + 2 e- + 2 H+ <=> Biotin + 2 L-Methionine + 2 5'-Deoxyadenosine (R01078, EC 2.8.1.6). Catalysed by biotin synthase: bioB (MAL08_09535).

[Adenine ribonucleotide biosynthesis, IMP => ADP,ATP (module M00049, complete in this genome)]
1) IMP <=> N6-(1,2-Dicarboxyethyl)-AMP. GTP + IMP + L-Aspartate <=> GDP + Orthophosphate + N6-(1,2-Dicarboxyethyl)-AMP (R01135, EC 6.3.4.4). Catalysed by adenylosuccinate synthase: MAL08_05345.
2) N6-(1,2-Dicarboxyethyl)-AMP <=> AMP. N6-(1,2-Dicarboxyethyl)-AMP <=> Fumarate + AMP (R01083, EC 4.3.2.2). Catalysed by adenylosuccinate lyase: purB.
3) AMP <=> ADP. ATP + AMP <=> 2 ADP (R00127, EC 2.7.4.3). Catalysed by adenylate kinase: MAL08_04540.
4) ADP <=> ATP. ATP + NDP <=> ADP + Nucleoside triphosphate (R00331, EC 2.7.4.6). Catalysed by nucleoside-diphosphate kinase: MAL08_16890.

[CMP-KDO biosynthesis, ribulose-5P => CMP-KDO (module M00063, complete in this genome)]
1) D-Ribulose 5-phosphate <=> D-Arabinose 5-phosphate. D-Arabinose 5-phosphate <=> D-Ribulose 5-phosphate (R01530, EC 5.3.1.13). Catalysed by arabinose-5-phosphate isomerase: MAL08_00215.
2) D-Arabinose 5-phosphate <=> 3-Deoxy-D-manno-octulosonate 8-phosphate. 3-Deoxy-D-manno-octulosonate 8-phosphate + Orthophosphate <=> Phosphoenolpyruvate + D-Arabinose 5-phosphate + H2O (R03254, EC 2.5.1.55). Catalysed by 2-dehydro-3-deoxyphosphooctonate aldolase (KDO 8-P synthase): kdsA (MAL08_10345), kdsA (MAL08_11170).
3) 3-Deoxy-D-manno-octulosonate 8-phosphate <=> 3-Deoxy-D-manno-octulosonate. 3-Deoxy-D-manno-octulosonate 8-phosphate + H2O <=> 3-Deoxy-D-manno-octulosonate + Orthophosphate (R03350, EC 3.1.3.45). Catalysed by 3-deoxy-D-manno-octulosonate 8-phosphate phosphatase (KDO 8-P phosphatase): MAL08_11100.
4) 3-Deoxy-D-manno-octulosonate <=> CMP-3-deoxy-D-manno-octulosonate. CTP + 3-Deoxy-D-manno-octulosonate <=> Diphosphate + CMP-3-deoxy-D-manno-octulosonate (R03351, EC 2.7.7.38). Catalysed by 3-deoxy-manno-octulosonate cytidylyltransferase (CMP-KDO synthetase): kdsB (MAL08_02125), MAL08_11125.

[Coenzyme A biosynthesis, pantothenate => CoA (module M00120, complete in this genome)]
1) Pantothenate <=> D-4'-Phosphopantothenate. ATP + Pantothenate <=> ADP + D-4'-Phosphopantothenate (R03018, EC 2.7.1.33). Catalysed by type III pantothenate kinase: MAL08_13995.
2) D-4'-Phosphopantothenate <=> (R)-4'-Phosphopantothenoyl-L-cysteine. CTP + D-4'-Phosphopantothenate + L-Cysteine <=> CMP + Diphosphate + (R)-4'-Phosphopantothenoyl-L-cysteine (R04231, EC 6.3.2.5). Catalysed by phosphopantothenate---cysteine ligase (CTP): MAL08_01715.
3) (R)-4'-Phosphopantothenoyl-L-cysteine <=> Pantetheine 4'-phosphate. (R)-4'-Phosphopantothenoyl-L-cysteine <=> Pantetheine 4'-phosphate + CO2 (R03269, EC 4.1.1.36). Catalysed by phosphopantothenoylcysteine decarboxylase: MAL08_01710.
4) Pantetheine 4'-phosphate <=> Dephospho-CoA. ATP + Pantetheine 4'-phosphate <=> Diphosphate + Dephospho-CoA (R03035, EC 2.7.7.3). Catalysed by pantetheine-phosphate adenylyltransferase: coaD (MAL08_16885).
5) Dephospho-CoA <=> CoA. ATP + Dephospho-CoA <=> ADP + CoA (R00130, EC 2.7.1.24). Catalysed by dephospho-CoA kinase: coaE (MAL08_15740).

[Isoleucine biosynthesis, pyruvate => 2-oxobutanoate (module M00535, complete in this genome)]
1) Pyruvate <=> (R)-2-Methylmalate. Acetyl-CoA + Pyruvate + H2O <=> (R)-2-Methylmalate + CoA (R07399, EC 2.3.3.21). Catalysed by (R)-citramalate synthase: MAL08_10085.
2) (R)-2-Methylmalate <=> 2-Methylmaleate. (R)-2-Methylmalate <=> 2-Methylmaleate + H2O (R03896, EC 4.2.1.35). Catalysed by 3-isopropylmalate/(R)-2-methylmalate dehydratase large subunit: leuC (MAL08_09750), leuC (MAL08_13140); 3-isopropylmalate/(R)-2-methylmalate dehydratase small subunit: leuD (MAL08_09745), leuD (MAL08_13135).
3) 2-Methylmaleate <=> D-erythro-3-Methylmalate. 2-Methylmaleate + H2O <=> D-erythro-3-Methylmalate (R03898, EC 4.2.1.35). Catalysed by 3-isopropylmalate/(R)-2-methylmalate dehydratase large subunit: leuC; 3-isopropylmalate/(R)-2-methylmalate dehydratase small subunit: leuD.
4) D-erythro-3-Methylmalate <=> 2-Oxobutanoate. 2-Oxobutanoate + CO2 + NADH + H+ <=> D-erythro-3-Methylmalate + NAD+ (R00994, EC 1.1.1.85). Catalysed by 3-isopropylmalate dehydrogenase: leuB (MAL08_09495).

[Glycine cleavage system (module M00621, complete in this genome)]
1) Glycine + Lipoylprotein <=> [Protein]-S8-aminomethyldihydrolipoyllysine + CO2 (R03425, EC 1.4.4.2). Catalysed by glycine cleavage system P protein (glycine dehydrogenase): gcvP (MAL08_16095).
2) [Protein]-S8-aminomethyldihydrolipoyllysine + Tetrahydrofolate <=> Dihydrolipoylprotein + 5,10-Methylenetetrahydrofolate + Ammonia (R04125, EC 2.1.2.10). Catalysed by glycine cleavage system T protein (aminomethyltransferase): gcvT (MAL08_16085).
